One subsystem of Lactobacillus reuteri strain KLR3006 (Tjmoutinho/Lactobacillus), a genome-scale metabolic model of Limosilactobacillus reuteri: 8 reactions and 6 genes.
The model file names no subsystems; reactions are grouped by the subsystem or pathway that their identifiers have in BiGG, VMH, KEGG or MetaCyc, so a group may be only a fragment of its pathway.

1. D-ribulose 5-phosphate formate-lyase (L-3,4-dihydroxybutan-2-one 4-phosphate-forming), EC 4.1.99.12
   D-Ribulose5-phosphate => Formate + H+ + 3-4-dihydroxy-2-butanone4-phosphate  (cytosol)
   Genes: (1598_._307_._peg_._2266 or 1598_._307_._peg_._605) and 1598_._307_._peg_._2266

2. 5-amino-6-(D-ribitylamino)uracil butanedionetransferase, EC 2.5.1.78
   4--1-D-Ribitylamino-5-aminouracil + 3-4-dihydroxy-2-butanone4-phosphate <=> 2 H2O + Phosphate + H+ + 6-7-Dimethyl-8--1-D-ribityllumazine  (cytosol)
   Genes: 1598_._307_._peg_._2265

3. 6,7-Dimethyl-8-(1-D-ribityl)lumazine:6,7-dimethyl-8-(1-D-ribityl)lumazine 2,3-butanediyltransferase, EC 2.5.1.9
   H+ + 2 6-7-Dimethyl-8--1-D-ribityllumazine => Riboflavin + 4--1-D-Ribitylamino-5-aminouracil  (cytosol)
   Genes: 1598_._307_._peg_._2267

4. ATP:riboflavin 5'-phosphotransferase, EC 2.7.1.26
   ATP + Riboflavin <=> ADP + FMN + H+  (cytosol)
   Genes: 1598_._307_._peg_._1408 and 1598_._307_._peg_._1408

5. ATP:FMN adenylyltransferase, EC 2.7.7.2
   ATP + FMN => PPi + FAD  (cytosol)
   Genes: 1598_._307_._peg_._1408 and 1598_._307_._peg_._1408

6. GTP 7,8-8,9-dihydrolase (diphosphate-forming), EC 3.5.4.25
   3 H2O + GTP => PPi + Formate + 3 H+ + 2,5-Diamino-6-(5'-phosphoribosylamino)-4-pyrimidineone  (cytosol)
   Genes: 1598_._307_._peg_._2266

7. 2,5-Diamino-6-hydroxy-4-(5-phosphoribosylamino)-pyrimidine 2-aminohydrolase, EC 3.5.4.26
   H2O + H+ + 2,5-Diamino-6-(5'-phosphoribosylamino)-4-pyrimidineone => NH3 + 5-Amino-6--5-phosphoribosylaminouracil  (cytosol)
   Genes: 1598_._307_._peg_._2268 and 1598_._307_._peg_._2268

8. 5-amino-6-(5-phosphoribitylamino)uracil:NADP+ 1'-oxidoreductase, EC 1.1.1.193
   NADP + 5-Amino-6--5-phosphoribitylaminouracil <=> NADPH + H+ + 5-Amino-6--5-phosphoribosylaminouracil  (cytosol)
   Genes: 1598_._307_._peg_._2268 or 1598_._307_._peg_._2268

Genes: 1598_._307_._peg_._2266, 1598_._307_._peg_._605, 1598_._307_._peg_._1408, 1598_._307_._peg_._2265, 1598_._307_._peg_._2267, 1598_._307_._peg_._2268

Subsystem: Riboflavin metabolism